unknown_taxon_SEED_model (freiburgermsu/CommScores): Sulfur metabolism
Organism: an organism or community that the file does not name
6 reactions and 26 genes.
The model file names no subsystems; reactions are grouped by the subsystem or pathway that their identifiers have in BiGG, VMH, KEGG or MetaCyc, so a group may be only a fragment of its pathway.

1. thiosulfate:cyanide sulfurtranserase (rxn01416_c0), EC 2.8.1.1
   HCN + H2S2O3 <=> H+ + Sulfite + Thiocyanate  (cytosol)
   Genes: (PAr_S19_assembly.RAST.CDS.5857 or PAr_S19_assembly.RAST.CDS.5857_mRNA) or (PAr_S19_assembly.RAST.CDS.1519 or PAr_S19_assembly.RAST.CDS.1519_mRNA or PAr_S19_assembly.RAST.CDS.4240 or PAr_S19_assembly.RAST.CDS.4240_mRNA)

2. hydrogen-sulfide:NADP+ oxidoreductase (rxn00623_c0), EC 1.8.1.2, 1.8.2.2
   3 NADPH + 3 H+ + Sulfite => 3 H2O + 3 NADP + H2S  (cytosol)
   Genes: PAr_S19_assembly.RAST.CDS.3736 or PAr_S19_assembly.RAST.CDS.3736_mRNA or PAr_S19_assembly.RAST.CDS.4942 or PAr_S19_assembly.RAST.CDS.4942_mRNA

3. sulfide quinone oxidoreductase (rxn40041_c0), EC 1.8.5.-
   H2S + C15602 <=> (Sulfide)n + Reduced quinone  (cytosol)
   Genes: PAr_S19_assembly.RAST.CDS.517 or PAr_S19_assembly.RAST.CDS.517_mRNA

4. 3 Phospho 5 adenylyl sulfate 3 phosphohydrolase (rxn00360_c0), EC 3.1.3.7
   H2O + 3-phosphoadenylylsulfate => Phosphate + APS  (cytosol)
   Genes: PAr_S19_assembly.RAST.CDS.2905 or PAr_S19_assembly.RAST.CDS.2905_mRNA or PAr_S19_assembly.RAST.CDS.3187 or PAr_S19_assembly.RAST.CDS.3187_mRNA

5. adenosine 3 5 bisphosphate sulfite oxidized thioredoxin oxidoreductase 3 phosphoadenosine 5 phosphosulfate forming (rxn05239_c0), EC 1.8.4.8
   3-phosphoadenylylsulfate + trdrd => Adenosine 3-5-bisphosphate + H+ + Sulfite + trdox  (cytosol)
   Genes: (PAr_S19_assembly.RAST.CDS.1409 or PAr_S19_assembly.RAST.CDS.2718 or PAr_S19_assembly.RAST.CDS.3377 or PAr_S19_assembly.RAST.CDS.3519) or (PAr_S19_assembly.RAST.CDS.3856 or PAr_S19_assembly.RAST.CDS.3856_mRNA)

6. FMNH2-dependent monooxygenase (methanesulfonate) (rxn08468_c0), EC 1.14.14.34
   O2 + FMNH2 + methanesulfonate => H2O + FMN + Formaldehyde + H+ + Sulfite  (cytosol)
   Genes: PAr_S19_assembly.RAST.CDS.1452 or PAr_S19_assembly.RAST.CDS.1452_mRNA or PAr_S19_assembly.RAST.CDS.3538 or PAr_S19_assembly.RAST.CDS.3538_mRNA